L_acidophilus_NCFM (cumbof/muODE): TCA cycle VIII (Chlamydia)
Organism: an organism or community that the file does not name
9 reactions and 5 genes.

- 2-Oxoglutarate + L-Aspartate <-> Oxaloacetate + L-Glutamate in the cytosol. L-Aspartate:2-oxoglutarate aminotransferase (EC 2.6.1.1, 2.6.1.57, 2.6.1.27), encoded by NC_006814_3_1609 or NC_006814_3_818 or NC_006814_3_893. KEGG R00355; MetaNetX MNXR96079.
- 2-Oxoglutarate + L-Phenylalanine <-> L-Glutamate + Phenylpyruvate in the cytosol. L-Phenylalanine:2-oxoglutarate aminotransferase (EC 2.6.1.1, 2.6.1.57, 2.6.1.27), encoded by NC_006814_3_1609 or NC_006814_3_818 or NC_006814_3_893. MetaNetX MNXR102631.
- 2-Oxoglutarate + L-Tyrosine <-> L-Glutamate + p-hydroxyphenylpyruvate in the cytosol. L-Tyrosine:2-oxoglutarate aminotransferase (EC 2.6.1.1, 2.6.1.57, 2.6.1.27), encoded by NC_006814_3_1609 or NC_006814_3_818 or NC_006814_3_893. KEGG R00734; MetaNetX MNXR105000.
- 2-Oxoglutarate + L-Cysteine <-> L-Glutamate + Mercaptopyruvate in the cytosol. L-Cysteine:2-oxoglutarate aminotransferase (EC 2.6.1.1, 2.6.1.57, 2.6.1.27), encoded by NC_006814_3_1609 or NC_006814_3_818 or NC_006814_3_893. KEGG R00895, R00896; MetaNetX MNXR96990.
- 2-Oxoglutarate + L-Cysteate <-> L-Glutamate + 3-Sulfopyruvate in the cytosol. L-Cysteate:2-oxoglutarate aminotransferase (EC 2.6.1.1, 2.6.1.57, 2.6.1.27), encoded by NC_006814_3_1609 or NC_006814_3_818 or NC_006814_3_893. KEGG R02433; MetaNetX MNXR95161.
- 2-Oxoglutarate + 3-Sulfinoalanine <-> L-Glutamate + 3-Sulfinopyruvate in the cytosol. 3-Sulfino-L-alanine:2-oxoglutarate aminotransferase (EC 2.6.1.1, 2.6.1.57, 2.6.1.27), encoded by NC_006814_3_1609 or NC_006814_3_818 or NC_006814_3_893. KEGG R02619; MetaNetX MNXR107620.
- 2-Oxoglutarate + (2S,4R)-2-amino-4-hydroxypentanedioate <-> L-Glutamate + (2R)-2-hydroxy-4-oxopentanedioate in the cytosol. L-erythro-4-Hydroxyglutamate:2-oxoglutarate aminotransferase (EC 2.6.1.1, 2.6.1.57, 2.6.1.27), encoded by NC_006814_3_1609 or NC_006814_3_818 or NC_006814_3_893.
- L-Malate <-> H2O + Fumarate in the cytosol. (S)-malate hydro-lyase (fumarate-forming) (EC 4.2.1.2), encoded by NC_006814_3_866. KEGG R01082; MetaNetX MNXR99705.
- NAD + CoA + 2-Oxoglutarate -> CO2 + NADH + Succinyl-CoA in the cytosol. 2-Oxoglutarate dehydrogenase complex (EC 1.8.1.4), encoded by NC_006814_3_1154. KEGG R08549; MetaNetX MNXR95655.